One subsystem of iECSF_1327 (pascalaldo/bigg_models_data), a genome-scale metabolic model of an organism or community that the file does not name: 14 reactions and 14 genes.

- D-Serine + NADP+ <-> NADPH + H+ + 2-Aminomalonate semialdehyde in the cytosol. D-serine dehydrogenase, encoded by ECSF_1434.
- L-Serine + NADP+ <-> NADPH + H+ + 2-Aminomalonate semialdehyde in the cytosol. L-serine dehydrogenase (EC 1.1.1.276), encoded by ECSF_1434.
- (R)-Glycerate + ATP -> ADP + H+ + D-Glycerate 2-phosphate in the cytosol. glycerate kinase (EC 2.7.1.165, 2.7.1.31), encoded by ECSF_2960.
- O2 + H2O + N-Methyltryptophan -> Hydrogen peroxide + L-Tryptophan + Formaldehyde in the cytosol. N-methyltryptophan oxidase (EC 1.5.3.2), encoded by ECSF_0958.
- 3-Phospho-D-glycerate + NAD+ -> 3-Phosphohydroxypyruvate + NADH + H+ in the cytosol. phosphoglycerate dehydrogenase (EC 1.1.1.95), encoded by ECSF_2706.
- 3-Phosphohydroxypyruvate + L-Glutamate -> 2-Oxoglutarate + O-Phospho-L-serine in the cytosol. phosphoserine transaminase (EC 2.6.1.52), encoded by ECSF_0828.
- O-Phospho-L-serine + H2O -> L-Serine + Phosphate in the cytosol. phosphoserine phosphatase (L-serine) (EC 3.1.3.3), encoded by ECSF_4321.
- L-Serine + 5,6,7,8-Tetrahydrofolate <-> H2O + 5,10-Methylenetetrahydrofolate + Glycine in the cytosol. glycine hydroxymethyltransferase, reversible (EC 2.1.2.1), encoded by ECSF_2389.
- Acetyl-CoA + Glycine <-> CoA + L-2-Amino-3-oxobutanoate in the cytosol. glycine C-acetyltransferase (EC 2.3.1.29, 2.3.1.37), encoded by ECSF_3453.
- L-Serine -> Ammonium + Pyruvate in the cytosol. L-serine deaminase (EC 4.3.1.15, 4.3.1.17, 4.3.1.19), encoded by ECSF_2952 or ECSF_1670 or ECSF_1670 or ECSF_3553.
- H2O + O-Phospho-L-serine -> Phosphate + L-Serine in the periplasm. phospho-L-serine phosphatase (periplasmic) (EC 3.1.3.3), encoded by ECSF_3925.
- O2 + H2O + Sarcosine -> Formaldehyde + Hydrogen peroxide + Glycine in the cytosol. sarcosine oxidase (EC 1.5.3.1), encoded by ECSF_0958.
- D-Serine -> Ammonium + Pyruvate in the cytosol. D-serine deaminase (EC 4.3.1.18), encoded by ECSF_2236.
- L-Threonine + NAD+ -> NADH + H+ + L-2-Amino-3-oxobutanoate in the cytosol. L-threonine dehydrogenase (EC 1.1.1.103), encoded by ECSF_3452.

Genes: ECSF_1434, ECSF_2389, ECSF_3453, ECSF_2960, ECSF_0958, ECSF_2706, ECSF_0828, ECSF_4321, ECSF_3925, ECSF_2236, ECSF_2952, ECSF_1670, ECSF_3553, ECSF_3452

Subsystem: Glycine and Serine Metabolism